Pathway: Ribosome - Micromonospora sp. SH-82
KEGG pathway micn03010
Organism: Micromonospora sp. SH-82 (Prokaryotes > Bacteria > Actinomycetota > Micromonospora)
Projected from a reference pathway through KEGG orthologs, so not all of it need apply to this organism.
Only part of this genome's gene assignments is listed here.
Class: Genetic Information Processing > Translation

## Genes
* rplA (WHN02_01725): 50S ribosomal protein L1 [K02863]
* rplJ (WHN02_01720): large subunit ribosomal protein L10 [K02864]
* rplK (WHN02_01730): large subunit ribosomal protein L11 [K02867]
* rplN (WHN02_01615): large subunit ribosomal protein L14 [K02874]
* rplO (WHN02_01570): large subunit ribosomal protein L15 [K02876]
* rplP (WHN02_01630): large subunit ribosomal protein L16 [K02878]
* rplR (WHN02_01585): large subunit ribosomal protein L18 [K02881]
* rplT (WHN02_14140): large subunit ribosomal protein L20 [K02887]
* rplU (WHN02_26385): large subunit ribosomal protein L21 [K02888]
* rplV (WHN02_01640): large subunit ribosomal protein L22 [K02890]
* rplW (WHN02_01655): large subunit ribosomal protein L23 [K02892]
* rplX (WHN02_01610): large subunit ribosomal protein L24 [K02895]
* rpmA (WHN02_26380): large subunit ribosomal protein L27 [K02899]
* rpmB (WHN02_10665): large subunit ribosomal protein L28 [K02902]
* rpmB (WHN02_16200): large subunit ribosomal protein L28 [K02902]
* rpmC (WHN02_01625): large subunit ribosomal protein L29 [K02904]
* rplC (WHN02_01665): large subunit ribosomal protein L3 [K02906]
* rpmD (WHN02_01575): large subunit ribosomal protein L30 [K02907]
* rpmE (WHN02_27370): large subunit ribosomal protein L31 [K02909]
* rpmG (WHN02_01760): large subunit ribosomal protein L33 [K02913]
* rpmG (WHN02_16205): large subunit ribosomal protein L33 [K02913]
* rpmH (WHN02_04730): large subunit ribosomal protein L34 [K02914]
* rpmI (WHN02_14135): large subunit ribosomal protein L35 [K02916]
* rpmJ (WHN02_01540): large subunit ribosomal protein L36 [K02919]
* rplE (WHN02_01605): large subunit ribosomal protein L5 [K02931]
* rplL (WHN02_01715): large subunit ribosomal protein L7/L12 [K02935]
* rplI (WHN02_04535): large subunit ribosomal protein L9 [K02939]
* rpsA (WHN02_23915): small subunit ribosomal protein S1 [K02945]
* rpsK (WHN02_01530): small subunit ribosomal protein S11 [K02948]
* rpsL (WHN02_01690): small subunit ribosomal protein S12 [K02950]
* rpsM (WHN02_01535): small subunit ribosomal protein S13 [K02952]
* rpsP (WHN02_10815): small subunit ribosomal protein S16 [K02959]
* rpsQ (WHN02_01620): small subunit ribosomal protein S17 [K02961]
* rpsR (WHN02_04540): small subunit ribosomal protein S18 [K02963]
* rpsS (WHN02_01645): small subunit ribosomal protein S19 [K02965]
* rpsB (WHN02_10900): small subunit ribosomal protein S2 [K02967]
* rpsC (WHN02_01635): small subunit ribosomal protein S3 [K02982]
* rpsD (WHN02_01525): small subunit ribosomal protein S4 [K02986]
* rpsD (WHN02_21155): small subunit ribosomal protein S4 [K02986]
* rpsE (WHN02_01580): small subunit ribosomal protein S5 [K02988]
* rpsF (WHN02_04550): small subunit ribosomal protein S6 [K02990]
* rpsG (WHN02_01685): small subunit ribosomal protein S7 [K02992]
* rpsH (WHN02_01595): small subunit ribosomal protein S8 [K02994]
* rpsI (WHN02_01360): small subunit ribosomal protein S9 [K02996]
